One subsystem of E. coli iJR904 (bioasp/meneco-pp), a genome-scale metabolic model of an organism or community that the file does not name: 27 reactions.
The model file names no subsystems; reactions are grouped by the subsystem or pathway that their identifiers have in BiGG, VMH, KEGG or MetaCyc, so a group may be only a fragment of its pathway.

reaction | equation | compartment | EC | gene rule | PMID
Acyl-CoA dehydrogenase (butanoyl-CoA) | Butanoyl-CoA + Flavin adenine dinucleotide oxidized ⇌ Flavin adenine dinucleotide reduced + Crotonoyl-CoA | cytosol | 1.3.3.6, 1.3.8.1, 1.3.8.7 | - | -
Acyl-CoA dehydrogenase (hexanoyl-CoA) | Flavin adenine dinucleotide oxidized + Hexanoyl-CoA (n-C6:0CoA) ⇌ Flavin adenine dinucleotide reduced + Trans-Hex-2-enoyl-CoA | cytosol | 1.3.99.3 | - | -
3-hydroxyacyl-CoA dehydratase (3-hydroxyhexanoyl-CoA) | (S)-3-Hydroxyhexanoyl-CoA ⇌ H2O + Trans-Hex-2-enoyl-CoA | cytosol | 4.2.1.17, 4.2.1.74 | - | -
Acyl-CoA dehydrogenase (octanoyl-CoA) | Flavin adenine dinucleotide oxidized + Octanoyl-CoA (n-C8:0CoA) ⇌ Trans-Oct-2-enoyl-CoA + Flavin adenine dinucleotide reduced | cytosol | 1.3.3.6, 1.3.8.7, 1.3.8.8 | - | -
Acyl-CoA dehydrogenase (decanoyl-CoA) | Decanoyl-CoA (n-C10:0CoA) + Flavin adenine dinucleotide oxidized ⇌ Flavin adenine dinucleotide reduced + Trans-Dec-2-enoyl-CoA | cytosol | 1.3.99.3 | - | -
Acyl-CoA dehydrogenase (dodecanoyl-CoA) | Dodecanoyl-CoA (n-C12:0CoA) + Flavin adenine dinucleotide oxidized ⇌ Flavin adenine dinucleotide reduced + Trans-Dodec-2-enoyl-CoA | cytosol | 1.3.3.6, 1.3.8.7, 1.3.8.8 | - | -
3-hydroxyacyl-CoA dehydratase (3-hydroxydodecanoyl-CoA) | (S)-3-Hydroxydodecanoyl-CoA ⇌ H2O + Trans-Dodec-2-enoyl-CoA | cytosol | 4.2.1.17, 4.2.1.74 | - | -
Acyl-CoA dehydrogenase (tetradecanoyl-CoA) | Flavin adenine dinucleotide oxidized + Tetradecanoyl-CoA (n-C14:0CoA) ⇌ Flavin adenine dinucleotide reduced + Trans-Tetradec-2-enoyl-CoA | cytosol | 1.3.3.6, 1.3.8.7, 1.3.8.8 | - | -
3-hydroxyacyl-CoA dehydratase (3-hydroxytetradecanoyl-CoA) | (S)-3-Hydroxytetradecanoyl-CoA ⇌ H2O + Trans-Tetradec-2-enoyl-CoA | cytosol | 4.2.1.17, 4.2.1.74 | - | -
Acyl-CoA dehydrogenase (hexadecanoyl-CoA) | Flavin adenine dinucleotide oxidized + Palmitoyl-CoA (n-C16:0CoA) ⇌ Flavin adenine dinucleotide reduced + Trans-Hexadec-2-enoyl-CoA | cytosol | 1.3.3.6, 1.3.8.7, 1.3.8.8 | - | -
3-hydroxyacyl-CoA dehydratase (3-hydroxyhexadecanoyl-CoA) | (S)-3-Hydroxyhexadecanoyl-CoA ⇌ Trans-Hexadec-2-enoyl-CoA + H2O | cytosol | 4.2.1.17, 4.2.1.74 | - | -
Acyl-CoA dehydrogenase (octadecanoyl-CoA) | Flavin adenine dinucleotide oxidized + Stearoyl-CoA (n-C18:0CoA) ⇌ Flavin adenine dinucleotide reduced + Trans-Octadec-2-enoyl-CoA | cytosol | - | - | -
3-hydroxyacyl-CoA dehydrogenase (3-oxohexanoyl-CoA) | (S)-3-Hydroxyhexanoyl-CoA + Nicotinamide adenine dinucleotide → H+ + Nicotinamide adenine dinucleotide - reduced + 3-Oxohexanoyl-CoA | cytosol | 1.1.1.211, 1.1.1.35 | - | -
3-hydroxyacyl-CoA dehydrogenase (3-oxooctanoyl-CoA) | (S)-3-Hydroxyoctanoyl-CoA + Nicotinamide adenine dinucleotide → H+ + 3-Oxooctanoyl-CoA + Nicotinamide adenine dinucleotide - reduced | cytosol | 1.1.1.211, 1.1.1.35 | - | -
3-hydroxyacyl-CoA dehydrogenase (3-oxodecanoyl-CoA) | (S)-3-Hydroxydecanoyl-CoA + Nicotinamide adenine dinucleotide → H+ + 3-Oxodecanoyl-CoA + Nicotinamide adenine dinucleotide - reduced | cytosol | 1.1.1.211, 1.1.1.35 | - | -
3-hydroxyacyl-CoA dehydrogenase (3-oxododecanoyl-CoA) | (S)-3-Hydroxydodecanoyl-CoA + Nicotinamide adenine dinucleotide → H+ + 3-Oxododecanoyl-CoA + Nicotinamide adenine dinucleotide - reduced | cytosol | 1.1.1.211, 1.1.1.35 | - | -
3-hydroxyacyl-CoA dehydrogenase (3-oxotetradecanoyl-CoA) | (S)-3-Hydroxytetradecanoyl-CoA + Nicotinamide adenine dinucleotide → H+ + 3-Oxotetradecanoyl-CoA + Nicotinamide adenine dinucleotide - reduced | cytosol | 1.1.1.211, 1.1.1.35 | - | -
3-hydroxyacyl-CoA dehydrogenase (3-oxohexadecanoyl-CoA) | (S)-3-Hydroxyhexadecanoyl-CoA + Nicotinamide adenine dinucleotide → H+ + 3-Oxohexadecanoyl-CoA + Nicotinamide adenine dinucleotide - reduced | cytosol | 1.1.1.211, 1.1.1.35 | - | -
3-hydroxyacyl-CoA dehydrogenase (3-oxooctadecanoyl-CoA) | (S)-3-Hydroxyoctadecanoyl-CoA + Nicotinamide adenine dinucleotide → H+ + 3oodcoa + Nicotinamide adenine dinucleotide - reduced | cytosol | 1.1.1.35 | - | -
Acetyl-CoA C-acetyltransferase | 2 Acetyl-CoA ⇌ Coenzyme A + Acetoacetyl-CoA | cytosol | 2.3.1.9 | - | -
3-ketoacyl-CoA thiolase | Acetoacetyl-CoA + Coenzyme A → 2 Acetyl-CoA | cytosol | 2.3.1.9 | - | -
Acetyl-CoA carboxylase | Acetyl-CoA + ATP C10H12N5O13P3 + Bicarbonate → ADP C10H12N5O10P2 + Malonyl CoA C24H33N7O19P3S + H+ + Phosphate | cytosol | 6.4.1.2 | - | -
Malonyl-CoA-ACP transacylase | ACP + Malonyl CoA C24H33N7O19P3S ⇌ Malonyl-[acyl-carrier protein] + Coenzyme A | cytosol | 2.3.1.-, 2.3.1.0, 2.3.1.39 | - | -
Beta-ketoacyl-ACP synthase | Acetyl-ACP + H+ + Malonyl-[acyl-carrier protein] → CO2 + ACP + Acetoacetyl-ACP | cytosol | 2.3.1.-, 2.3.1.179, 2.3.1.180 | - | -
Acetyl-CoA ACP transacylase | ACP + Acetyl-CoA ⇌ Acetyl-ACP + Coenzyme A | cytosol | 2.3.1.-, 2.3.1.179, 2.3.1.180 | - | -
Beta-ketoacyl-ACP synthase (2) | Acetyl-CoA + H+ + Malonyl-[acyl-carrier protein] → CO2 + Coenzyme A + Acetoacetyl-ACP | cytosol | 2.3.1.180 | - | -
Malonyl-ACP decarboxylase | H+ + Malonyl-[acyl-carrier protein] → CO2 + Acetyl-ACP | cytosol | 2.3.1, 4.1.1.87 | - | -

Subsystem: Membrane Lipid Metabolism